Transport [c, erm] in Saccharomyces cerevisiae S288C
Subsystem of Model Exported from COBRA Toolbox (hongzhonglu/yeast_GEM_multi_omics_analysis), a genome-scale metabolic model of Saccharomyces cerevisiae S288C. It holds 72 reactions and 3 genes.

- laurate (s_1065) ⇌ laurate (s_2832) in the cytoplasm. laurate transport, cytoplasm-ER membrane, no gene assigned.
- myristate (s_1161) ⇌ myristate (s_2835) in the cytoplasm. myristate transport, cytoplasm-ER membrane, no gene assigned.
- palmitate (s_1286) ⇌ palmitate (s_2836) in the cytoplasm. palmitate transport, cytoplasm-ER membrane, no gene assigned.
- palmitoleate (s_1293) ⇌ palmitoleate (s_2837) in the cytoplasm. palmitoleate transport, cytoplasm-ER membrane, no gene assigned.
- stearate (s_1449) ⇌ stearate (s_2838) in the cytoplasm. stearate transport, cytoplasm-ER membrane, no gene assigned.
- oleate (s_1260) ⇌ oleate (s_2839) in the cytoplasm. oleate transport, cytoplasm-ER membrane, no gene assigned.
- malonyl-CoA (s_1101) ⇌ malonyl-CoA (s_2782) in the cytoplasm. malonyl-CoA transport, cytoplasm-ER membrane, no gene assigned.
- lauroyl-CoA (s_1073) ⇌ lauroyl-CoA (s_2781) in the cytoplasm. lauroyl-CoA transport, cytoplasm-ER membrane, no gene assigned.
- myristoyl-CoA (s_1176) ⇌ myristoyl-CoA (s_2787) in the cytoplasm. myristoyl-CoA transport, cytoplasm-ER membrane, no gene assigned.
- palmitoyl-CoA (s_1302) ⇌ palmitoyl-CoA (s_2789) in the cytoplasm. palmitoyl-CoA transport, cytoplasm-ER membrane, no gene assigned.
- palmitoleoyl-CoA(4-) (s_2877) ⇌ palmitoleoyl-CoA(4-) (s_2819) in the cytoplasm. palmitoleoyl-CoA transport, cytoplasm-ER membrane, no gene assigned.
- stearoyl-CoA (s_1454) ⇌ stearoyl-CoA (s_2791) in the cytoplasm. stearoyl-CoA transport, cytoplasm-ER membrane, no gene assigned.
- oleoyl-CoA (s_1262) ⇌ oleoyl-CoA (s_2821) in the cytoplasm. oleoyl-CoA transport, cytoplasm-ER membrane, no gene assigned.
- icosanoyl-CoA (s_2878) ⇌ icosanoyl-CoA (s_2793) in the cytoplasm. icosanoyl-CoA transport, cytoplasm-ER membrane, no gene assigned.
- docosanoyl-CoA (s_2880) ⇌ docosanoyl-CoA (s_2795) in the cytoplasm. docosanoyl-CoA transport, cytoplasm-ER membrane, no gene assigned.
- tetracosanoyl-CoA (s_1479) ⇌ tetracosanoyl-CoA (s_2797) in the cytoplasm. tetracosanoyl-CoA transport, cytoplasm-ER membrane, no gene assigned.
- hexacosanoyl-CoA (s_0816) ⇌ hexacosanoyl-CoA (s_2816) in the cytoplasm. hexacosanoyl-CoA transport, cytoplasm-ER membrane, no gene assigned.
- H+ (s_0794) ⇌ H+ (s_2783) in the cytoplasm. H+ transport, cytoplasm-ER membrane, no gene assigned.
- H2O (s_0803) ⇌ H2O (s_2808) in the cytoplasm. H2O transport, cytoplasm-ER membrane, encoded by AQY2 or AQY1.
- CO2 (s_0456) ⇌ CO2 (s_2784) in the cytoplasm. CO2 transport, cytoplasm-ER membrane, no gene assigned.
- CoA (s_0529) ⇌ CoA (s_2785) in the cytoplasm. coenzyme A transport, cytoplasm-ER membrane, no gene assigned.
- NADPH (s_1212) ⇌ NADPH (s_2799) in the cytoplasm. NADPH transport, cytoplasm-ER membrane, no gene assigned.
- NADP(+) (s_1207) ⇌ NADP(+) (s_2800) in the cytoplasm. NADP(+) transport, cytoplasm-ER membrane, no gene assigned.
- oxygen (s_1275) ⇌ oxygen (s_2817) in the cytoplasm. O2 transport, cytoplasm-ER membrane, no gene assigned.
- NADH (s_1203) ⇌ NADH (s_2818) in the cytoplasm. NADH transport, cytoplasm-ER membrane, no gene assigned.
- NAD (s_1198) ⇌ NAD (s_2820) in the cytoplasm. NAD transport, cytoplasm-ER membrane, no gene assigned.
- glycerol 3-phosphate (s_0767) ⇌ glycerol 3-phosphate (s_2934) in the cytoplasm. glycerol 3-phosphate transport, cytoplasm-ER membrane, no gene assigned.
- dihydroxyacetone phosphate (s_0629) ⇌ dihydroxyacetone phosphate (s_2939) in the cytoplasm. dihydroxyacetone phosphate transport, cytoplasm-ER membrane, no gene assigned.
- diphosphate (s_0633) ⇌ diphosphate (s_2834) in the cytoplasm. diphosphate transport, cytoplasm-ER membrane, no gene assigned.
- phosphate (s_1322) ⇌ phosphate (s_2966) in the cytoplasm. phosphate transport, cytoplasm-ER membrane, no gene assigned.
- CTP (s_0539) ⇌ CTP (s_3083) in the cytoplasm. CTP transport, cytoplasm-ER membrane, no gene assigned.
- CDP (s_0467) ⇌ CDP (s_3215) in the cytoplasm. CDP transport, cytoplasm-ER membrane, no gene assigned.
- CMP (s_0526) ⇌ CMP (s_3108) in the cytoplasm. CMP transport, cytoplasm-ER membrane, no gene assigned.
- CDP-ethanolamine (s_0474) ⇌ CDP-ethanolamine (s_3216) in the cytoplasm. CDP-ethanolamine transport, cytoplasm-ER membrane, no gene assigned.
- CDP-choline (s_0469) ⇌ CDP-choline (s_3217) in the cytoplasm. CDP-choline transport, cytoplasm-ER membrane, no gene assigned.
- ATP (s_0434) ⇌ ATP (s_2831) in the cytoplasm. ATP transport, cytoplasm-ER membrane, no gene assigned.
- AMP (s_0423) ⇌ AMP (s_2833) in the cytoplasm. AMP transport, cytoplasm-ER membrane, no gene assigned.
- L-serine (s_1039) ⇌ L-serine (s_3107) in the cytoplasm. L-serine transport, cytoplasm-ER membrane, encoded by GAP1.
- myo-inositol (s_1153) ⇌ myo-inositol (s_3117) in the cytoplasm. myo-inositol transport, cytoplasm-ER membrane, no gene assigned.
- S-adenosyl-L-methionine (s_1416) ⇌ S-adenosyl-L-methionine (s_3182) in the cytoplasm. S-adenosyl-L-methionine transport, cytoplasm-ER membrane, no gene assigned.
- S-adenosyl-L-homocysteine (s_1413) ⇌ S-adenosyl-L-homocysteine (s_3183) in the cytoplasm. S-adenosyl-L-homocysteine transport, cytoplasm-ER membrane, no gene assigned.
- episterol (s_0657) ⇌ episterol (s_3432) in the cytoplasm. episterol transport, cytoplasm-ER membrane, no gene assigned.
- fecosterol (s_0700) ⇌ fecosterol (s_3435) in the cytoplasm. fecosterol transport, cytoplasm-ER membrane, no gene assigned.
- lanosterol (s_1059) ⇌ lanosterol (s_3438) in the cytoplasm. lanosterol transport, cytoplasm-ER membrane, no gene assigned.
- ergosterol (s_0666) ⇌ ergosterol (s_3441) in the cytoplasm. ergosterol transport, cytoplasm-ER membrane, no gene assigned.
- zymosterol (s_1569) ⇌ zymosterol (s_3444) in the cytoplasm. zymosterol transport, cytoplasm-ER membrane, no gene assigned.
- diglyceride (1-16:0, 2-16:1) (s_3497) ⇌ diglyceride (1-16:0, 2-16:1) (s_2967) in the cytoplasm. diglyceride (1-16:0, 2-16:1) transport, cytoplasm-ER membrane, no gene assigned.
- diglyceride (1-16:1, 2-16:1) (s_3500) ⇌ diglyceride (1-16:1, 2-16:1) (s_2969) in the cytoplasm. diglyceride (1-16:1, 2-16:1) transport, cytoplasm-ER membrane, no gene assigned.
- diglyceride (1-18:0, 2-16:1) (s_3502) ⇌ diglyceride (1-18:0, 2-16:1) (s_2971) in the cytoplasm. diglyceride (1-18:0, 2-16:1) transport, cytoplasm-ER membrane, no gene assigned.
- diglyceride (1-18:1, 2-16:1) (s_3504) ⇌ diglyceride (1-18:1, 2-16:1) (s_2973) in the cytoplasm. diglyceride (1-18:1, 2-16:1) transport, cytoplasm-ER membrane, no gene assigned.
- diglyceride (1-16:0, 2-18:1) (s_3506) ⇌ diglyceride (1-16:0, 2-18:1) (s_2968) in the cytoplasm. diglyceride (1-16:0, 2-18:1) transport, cytoplasm-ER membrane, no gene assigned.
- diglyceride (1-16:1, 2-18:1) (s_3508) ⇌ diglyceride (1-16:1, 2-18:1) (s_2970) in the cytoplasm. diglyceride (1-16:1, 2-18:1) transport, cytoplasm-ER membrane, no gene assigned.
- diglyceride (1-18:0, 2-18:1) (s_3510) ⇌ diglyceride (1-18:0, 2-18:1) (s_2972) in the cytoplasm. diglyceride (1-18:0, 2-18:1) transport, cytoplasm-ER membrane, no gene assigned.
- diglyceride (1-18:1, 2-18:1) (s_3512) ⇌ diglyceride (1-18:1, 2-18:1) (s_2974) in the cytoplasm. diglyceride (1-18:1, 2-18:1) transport, cytoplasm-ER membrane, no gene assigned.
- 1-phosphatidyl-1D-myo-inositol (1-16:0, 2-16:1) (s_3545) ⇌ 1-phosphatidyl-1D-myo-inositol (1-16:0, 2-16:1) (s_3118) in the cytoplasm. 1-phosphatidyl-1D-myo-inositol (1-16:0, 2-16:1) transport, cytoplasm-ER membrane, no gene assigned.
- 1-phosphatidyl-1D-myo-inositol (1-16:1, 2-16:1) (s_3547) ⇌ 1-phosphatidyl-1D-myo-inositol (1-16:1, 2-16:1) (s_3119) in the cytoplasm. 1-phosphatidyl-1D-myo-inositol (1-16:1, 2-16:1) transport, cytoplasm-ER membrane, no gene assigned.
- 1-phosphatidyl-1D-myo-inositol (1-18:0, 2-16:1) (s_3549) ⇌ 1-phosphatidyl-1D-myo-inositol (1-18:0, 2-16:1) (s_3120) in the cytoplasm. 1-phosphatidyl-1D-myo-inositol (1-18:0, 2-16:1) transport, cytoplasm-ER membrane, no gene assigned.
- 1-phosphatidyl-1D-myo-inositol (1-18:1, 2-16:1) (s_3551) ⇌ 1-phosphatidyl-1D-myo-inositol (1-18:1, 2-16:1) (s_3121) in the cytoplasm. 1-phosphatidyl-1D-myo-inositol (1-18:1, 2-16:1) transport, cytoplasm-ER membrane, no gene assigned.
- 1-phosphatidyl-1D-myo-inositol (1-16:0, 2-18:1) (s_3553) ⇌ 1-phosphatidyl-1D-myo-inositol (1-16:0, 2-18:1) (s_3122) in the cytoplasm. 1-phosphatidyl-1D-myo-inositol (1-16:0, 2-18:1) transport, cytoplasm-ER membrane, no gene assigned.
- 1-phosphatidyl-1D-myo-inositol (1-16:1, 2-18:1) (s_3555) ⇌ 1-phosphatidyl-1D-myo-inositol (1-16:1, 2-18:1) (s_3123) in the cytoplasm. 1-phosphatidyl-1D-myo-inositol (1-16:1, 2-18:1) transport, cytoplasm-ER membrane, no gene assigned.
- 1-phosphatidyl-1D-myo-inositol (1-18:0, 2-18:1) (s_3557) ⇌ 1-phosphatidyl-1D-myo-inositol (1-18:0, 2-18:1) (s_3124) in the cytoplasm. 1-phosphatidyl-1D-myo-inositol (1-18:0, 2-18:1) transport, cytoplasm-ER membrane, no gene assigned.
- 1-phosphatidyl-1D-myo-inositol (1-18:1, 2-18:1) (s_3559) ⇌ 1-phosphatidyl-1D-myo-inositol (1-18:1, 2-18:1) (s_3125) in the cytoplasm. 1-phosphatidyl-1D-myo-inositol (1-18:1, 2-18:1) transport, cytoplasm-ER membrane, no gene assigned.
- sn-glycero-3-phosphocholine (s_3447) ⇌ sn-glycero-3-phosphocholine (s_1433) in the cytoplasm. sn-glycero-3-phosphocholine transport, ER membrane-cytoplasm, no gene assigned.
- ergosterol ester backbone (s_3709) ⇌ ergosterol ester backbone (s_0672) in the cytoplasm. ergosterol ester transport, ER membrane-cytoplasm, no gene assigned. pseudo-reaction part of the SLIMEr formalism (PR #112); units in mg/gDWh
- phosphatidyl-L-serine backbone (s_3710) ⇌ phosphatidyl-L-serine backbone (s_1337) in the cytoplasm. phosphatidyl-L-serine transport, ER membrane-cytoplasm, no gene assigned. pseudo-reaction part of the SLIMEr formalism (PR #112); units in mg/gDWh
- phosphatidylcholine backbone (s_3711) ⇌ phosphatidylcholine backbone (s_1346) in the cytoplasm. phosphatidylcholine transport, ER membrane-cytoplasm, no gene assigned. pseudo-reaction part of the SLIMEr formalism (PR #112); units in mg/gDWh
- phosphatidylethanolamine backbone (s_3712) ⇌ phosphatidylethanolamine backbone (s_1351) in the cytoplasm. phosphatidylethanolamine transport, ER membrane-cytoplasm, no gene assigned. pseudo-reaction part of the SLIMEr formalism (PR #112); units in mg/gDWh
- triglyceride backbone (s_3713) ⇌ triglyceride backbone (s_1524) in the cytoplasm. triglyceride transport, ER membrane-cytoplasm, no gene assigned. pseudo-reaction part of the SLIMEr formalism (PR #112); units in mg/gDWh
- phosphatidate backbone (s_3730) → phosphatidate backbone (s_3731) in the cytoplasm. phosphatidate transport, no gene assigned. pseudo-reaction part of the SLIMEr formalism (PR #112); units in mg/gDWh
- diglyceride backbone (s_3732) → diglyceride backbone (s_3733) in the cytoplasm. diglyceride transport, no gene assigned. pseudo-reaction part of the SLIMEr formalism (PR #112); units in mg/gDWh
- sn-2-acyl-1-lysophosphatidylinositol backbone (s_3734) → sn-2-acyl-1-lysophosphatidylinositol backbone (s_3735) in the cytoplasm. sn-2-acyl-1-lysophosphatidylinositol transport, no gene assigned. pseudo-reaction part of the SLIMEr formalism (PR #112); units in mg/gDWh
- ATP (s_0434) + ADP (s_3987) ⇌ ADP (s_0394) + ATP (s_2831) in the cytoplasm. ATP transport, no gene assigned.

Genes: AQY2, AQY1, GAP1